A KEGG organism pathway
Organism: Rhodopseudomonas palustris BisA53 (Prokaryotes > Bacteria > Alphaproteobacteria > Rhodopseudomonas)
The steps and any description are KEGG's general ones. This genome's genes are matched to them by orthology.

[Reaction sequence 1 (genes listed for only part of it)]
1) Sulfur-carrier protein => Adenylyl-[sulfur-carrier protein]. Reaction R07459. No gene is listed for this step.
2) Adenylyl-[sulfur-carrier protein] => Thiocarboxy-[sulfur-carrier protein]. Reaction R07461. No gene is listed for this step.
3) New starting compound: Glycine => Iminoglycine. Glycine + Oxygen <=> Iminoglycine + Hydrogen peroxide (R07463, EC 1.4.3.19). Catalysed by glycine oxidase: RPE_2073.
4) 1-Deoxy-D-xylulose 5-phosphate + Iminoglycine + Thiocarboxy-[sulfur-carrier protein] => 2-[(2R,5Z)-2-Carboxy-4-methylthiazol-5(2H)-ylidene]ethyl phosphate. 1-Deoxy-D-xylulose 5-phosphate + Iminoglycine + Thiocarboxy-[sulfur-carrier protein] <=> 2-[(2R,5Z)-2-Carboxy-4-methylthiazol-5(2H)-ylidene]ethyl phosphate + Sulfur-carrier protein + 2 H2O (R10247, EC 2.8.1.10). Catalysed by thiazole synthase: RPE_2071.
5) 2-[(2R,5Z)-2-Carboxy-4-methylthiazol-5(2H)-ylidene]ethyl phosphate => 2-(2-Carboxy-4-methylthiazol-5-yl)ethyl phosphate. Reaction R09977. No gene is listed for this step.
6) New starting compound: Aminoimidazole ribotide => 4-Amino-2-methyl-5-(phosphooxymethyl)pyrimidine. Aminoimidazole ribotide + S-Adenosyl-L-methionine <=> 4-Amino-2-methyl-5-(phosphooxymethyl)pyrimidine + 5'-Deoxyadenosine + L-Methionine + Formate + CO (R03472, EC 4.1.99.17). Catalysed by phosphomethylpyrimidine synthase: RPE_2069.
7) 4-Amino-2-methyl-5-(phosphooxymethyl)pyrimidine => 4-Amino-5-hydroxymethyl-2-methylpyrimidine diphosphate. ATP + 4-Amino-2-methyl-5-(phosphooxymethyl)pyrimidine <=> ADP + 4-Amino-5-hydroxymethyl-2-methylpyrimidine diphosphate (R04509, EC 2.7.4.7). Catalysed by hydroxymethylpyrimidine/phosphomethylpyrimidine kinase: RPE_1463.
8) 4-Amino-5-hydroxymethyl-2-methylpyrimidine diphosphate + 2-(2-Carboxy-4-methylthiazol-5-yl)ethyl phosphate => Thiamin monophosphate. 4-Amino-5-hydroxymethyl-2-methylpyrimidine diphosphate + 2-(2-Carboxy-4-methylthiazol-5-yl)ethyl phosphate <=> Thiamin monophosphate + Diphosphate + CO2 (R10712, EC 2.5.1.3). Catalysed by thiamine-phosphate pyrophosphorylase: RPE_2070, RPE_4721.
9) Thiamin monophosphate => Thiamin diphosphate. ATP + Thiamin monophosphate <=> ADP + Thiamin diphosphate (R00617, EC 2.7.4.16). Catalysed by thiamine-monophosphate kinase: RPE_2814.

[Reaction sequence 2 (genes listed for only part of it)]
1) 5-(2-Hydroxyethyl)-4-methylthiazole => 4-Methyl-5-(2-phosphooxyethyl)thiazole. Reaction R04448. No gene is listed for this step.
2) New starting compound: 4-Amino-5-hydroxymethyl-2-methylpyrimidine => 4-Amino-2-methyl-5-(phosphooxymethyl)pyrimidine. ATP + 4-Amino-5-hydroxymethyl-2-methylpyrimidine <=> ADP + 4-Amino-2-methyl-5-(phosphooxymethyl)pyrimidine (R03471, EC 2.7.1.49). Catalysed by hydroxymethylpyrimidine/phosphomethylpyrimidine kinase: RPE_1463.
3) 4-Amino-2-methyl-5-(phosphooxymethyl)pyrimidine => 4-Amino-5-hydroxymethyl-2-methylpyrimidine diphosphate. Reaction R04509 (RPE_1463), as in step 7 of reaction sequence 1.
4) 4-Amino-5-hydroxymethyl-2-methylpyrimidine diphosphate + 4-Methyl-5-(2-phosphooxyethyl)thiazole => Thiamin monophosphate. 4-Amino-5-hydroxymethyl-2-methylpyrimidine diphosphate + 4-Methyl-5-(2-phosphooxyethyl)thiazole <=> Diphosphate + Thiamin monophosphate (R03223, EC 2.5.1.3). Catalysed by thiamine-phosphate pyrophosphorylase: RPE_2070, RPE_4721.

[Further reactions]
  Thiamin monophosphate => Thiamine. Thiamin monophosphate + H2O <=> Thiamine + Orthophosphate (R02135, EC 3.1.3.1, 3.1.3.100). Catalysed by alkaline phosphatase: RPE_0033; ribosome biogenesis GTPase / thiamine phosphate phosphatase: RPE_4500.
  Thiamin diphosphate => Thiamin monophosphate. Thiamin diphosphate + H2O <=> Thiamin monophosphate + Orthophosphate (R00615, EC 3.6.1.-). Catalysed by ribosome biogenesis GTPase / thiamine phosphate phosphatase: RPE_4500.
  Thiamin diphosphate => Thiamin triphosphate. Thiamin diphosphate + ADP <=> Thiamin triphosphate + AMP (R11319, EC 2.7.4.3). Catalysed by adenylate kinase: RPE_3565.
  D-Glyceraldehyde 3-phosphate + Pyruvate => 1-Deoxy-D-xylulose 5-phosphate. Pyruvate + D-Glyceraldehyde 3-phosphate <=> 1-Deoxy-D-xylulose 5-phosphate + CO2 (R05636, EC 2.2.1.7). Catalysed by 1-deoxy-D-xylulose-5-phosphate synthase: RPE_1067.
  [Enzyme]-cysteine + L-Cysteine => [Enzyme]-S-sulfanylcysteine. [Enzyme]-cysteine + L-Cysteine <=> [Enzyme]-S-sulfanylcysteine + L-Alanine (R07460, EC 2.8.1.7). Catalysed by cysteine desulfurase: RPE_2969, RPE_4521.

Name of this pathway: Thiamine metabolism - Rhodopseudomonas palustris BisA53
KEGG pathway rpe00730
Class: Metabolism > Metabolism of cofactors and vitamins
